TCA cycle II (plants and fungi) in an organism or community that the file does not name
Subsystem of 382_genome (pavan-kumar-s/community_modelling), a genome-scale metabolic model of an organism or community that the file does not name. It holds 19 reactions and 20 genes.

1. (S)-malate:NAD+ oxidoreductase (rxn00248_c0), EC 1.1.1.37
   NAD + L-Malate ⇌ H+ + NADH + Oxaloacetate  (cytosol)
   Genes: NODE_1_1920427_1919552
   KEGG R00342; MetaNetX MNXR101439

2. acetyl-CoA:oxaloacetate C-acetyltransferase (thioester-hydrolysing) (rxn00256_c0), EC 2.3.3.16, 2.3.3.1, 4.1.3.7
   H2O + Acetyl-CoA + Oxaloacetate → H+ + CoA + Citrate  (cytosol)
   Genes: NODE_1_3996750_3995470 or NODE_1_3654592_3655755
   KEGG R00351; MetaNetX MNXR96920

3. citrate hydroxymutase (rxn00973_c0), EC 4.2.1.3, 4.2.1.4
   Citrate ⇌ Isocitrate  (cytosol)
   Genes: (NODE_1_3422204_3424792 or NODE_2_492966_495638) and NODE_3_21858_23999
   KEGG R01324; MetaNetX MNXR95384

4. Isocitrate:NAD+ oxidoreductase (decarboxylating) (rxn00505_c0), EC 1.1.1.87, 1.1.1.286
   NAD + Isocitrate → CO2 + NADH + 2-Oxoglutarate  (cytosol)
   Genes: NODE_1_3368821_3367751
   KEGG R00709; MetaNetX MNXR100782

5. isocitrate hydro-lyase (cis-aconitate-forming) (rxn01388_c0), EC 4.2.1.3, 4.2.1.4
   Isocitrate ⇌ H2O + cis-Aconitate  (cytosol)
   Genes: (NODE_1_3422204_3424792 or NODE_2_492966_495638) and NODE_3_21858_23999
   KEGG R01900; MetaNetX MNXR95387

6. citrate hydro-lyase (cis-aconitate-forming) (rxn00974_c0), EC 4.2.1.3, 4.2.1.4
   Citrate ⇌ H2O + cis-Aconitate  (cytosol)
   Genes: (NODE_1_3422204_3424792 or NODE_2_492966_495638) and NODE_3_21858_23999
   KEGG R01325; MetaNetX MNXR95386

7. isocitrate hydro-lyase (cis-aconitate-forming) (rxn15280_c0), EC 4.2.1.3, 4.2.1.4
   D-threo-Isocitric acid ⇌ H2O + cis-Aconitate  (cytosol)
   Genes: (NODE_1_3422204_3424792 or NODE_2_492966_495638) and NODE_3_21858_23999

8. isocitrate hydro-lyase (cis-aconitate-forming) (rxn15281_c0), EC 4.2.1.3, 4.2.1.4
   D-erythro-Isocitric acid ⇌ H2O + cis-Aconitate  (cytosol)
   Genes: (NODE_1_3422204_3424792 or NODE_2_492966_495638) and NODE_3_21858_23999

9. citrate hydroxymutase (rxn15171_c0), EC 4.2.1.3, 4.2.1.4
   Citrate ⇌ D-threo-Isocitric acid  (cytosol)
   Genes: (NODE_1_3422204_3424792 or NODE_2_492966_495638) and NODE_3_21858_23999

10. citrate hydroxymutase (rxn15172_c0), EC 4.2.1.3, 4.2.1.4
   Citrate ⇌ D-erythro-Isocitric acid  (cytosol)
   Genes: (NODE_1_3422204_3424792 or NODE_2_492966_495638) and NODE_3_21858_23999

11. (S)-malate hydro-lyase (fumarate-forming) (rxn00799_c0), EC 4.2.1.2
   L-Malate ⇌ H2O + Fumarate  (cytosol)
   Genes: NODE_1_2952365_2950722 or NODE_1_181514_179871 or NODE_1_179725_178328 or NODE_1_3021253_3019820
   KEGG R01082; MetaNetX MNXR99705

12. fumarate reductase (rxn08527_c0), EC 1.3.5.1
   Fumarate + Menaquinol 8 → Succinate + Menaquinone 8  (cytosol)
   Genes: NODE_1_3032385_3031993 and (NODE_1_3999971_4000684 or NODE_1_3998189_3999952 or NODE_1_3034829_3033183)

13. Succinate:CoA ligase (ADP-forming) (rxn00285_c0), EC 6.2.1.5
   ATP + CoA + Succinate ⇌ Phosphate + ADP + Succinyl-CoA  (cytosol)
   Genes: (NODE_1_4006699_4007565 or NODE_1_2863861_2864730) and (NODE_1_4005533_4006696 or NODE_1_2862679_2863833)
   KEGG R00405; MetaNetX MNXR104635

14. fumarate reductase complex (i.e. FRD, involved in anaerobic respiration, repressed in aerobic respiration) (rxn09272_c0), EC 1.3.5.1
   Succinate + Ubiquinone-8 → Fumarate + Ubiquinol-8  (cytosol)
   Genes: NODE_1_3999971_4000684 or NODE_1_3034835_3033189 or NODE_1_3998189_3999952

15. fumarate reductase (rxn08528_c0), EC 1.3.5.1
   Fumarate + 2-Demethylmenaquinol 8 → Succinate + 2-Demethylmenaquinone 8  (cytosol)
   Genes: NODE_1_3032385_3031993 and (NODE_1_3999971_4000684 or NODE_1_3998189_3999952 or NODE_1_3034829_3033183)

16. Succinic dehydrogenase (rxn09417_c0), EC 1.3.5.1
   Succinate + Ubiquinone-6 → Fumarate + Ubiquinol-6  (cytosol)
   Genes: NODE_1_3999971_4000684 or NODE_1_3034835_3033189 or NODE_1_3998189_3999952

17. succinate dehydrogenase (menaquinol 7:0 proton) (rxn13706_c0), EC 1.3.5.1
   Fumarate [cytosol] + mql7 [extracellular space] ⇌ Succinate [cytosol] + Menaquinone 7 [extracellular space]
   Genes: NODE_1_3032385_3031993 and (NODE_1_3999971_4000684 or NODE_1_3998189_3999952 or NODE_1_3034829_3033183)

18. succinate dehydrogenase (methylmenaquinol 7: 0proton) (rxn13707_c0), EC 1.3.5.1
   Fumarate [cytosol] + methymenaquinol 7 [extracellular space] → Succinate [cytosol] + methylmenaquinone 7 [extracellular space]
   Genes: NODE_1_3032385_3031993 and (NODE_1_3999971_4000684 or NODE_1_3998189_3999952 or NODE_1_3034829_3033183)

19. Itaconate:CoA ligase (ADP-forming) (rxn01731_c0), EC 6.2.1.5
   H+ + ATP + CoA + Itaconate ⇌ Phosphate + ADP + Itaconyl-CoA  (cytosol)
   Genes: (NODE_1_4006699_4007565 or NODE_1_2863861_2864730) and (NODE_1_4005533_4006696 or NODE_1_2862679_2863833)
   KEGG R02404; MetaNetX MNXR100884